16bestgem Thalassiosira pseudonana: arachidonate biosynthesis IV (8-detaturase, lower eukaryotes)
Organism: Thalassiosira pseudonana
4 reactions and 17 genes.

1. RXN-16094
   malonyl-CoA + linoleoyl-CoA + H+ -> (11Z,14Z)-3-oxoicosadienoyl-CoA + CO2 + CoA  (cytosol)
   Genes: (THAPSDRAFT_3741) or (THAPSDRAFT_728) or (THAPSDRAFT_93) or (THAPSDRAFT_22362) or (THAPSDRAFT_263707) or (THAPS_23386)

2. RXN-16095
   (11Z,14Z)-3-oxoicosadienoyl-CoA + NADPH + H+ -> (3R,11Z,14Z)-3-hydroxyicosadienoyl-CoA + NADP+  (cytosol)
   Genes: (THAPSDRAFT_22650) or (THAPS_35459)

3. RXN-16097
   (2E,11Z,14Z)-icosatrienoyl-CoA + NADPH + H+ -> (11Z,14Z)-icosadienoyl-CoA + NADP+  (cytosol)
   Genes: (THAPSDRAFT_9867) or (THAPSDRAFT_33911) or (THAPSDRAFT_263997 and THAPSDRAFT_263994)

4. di-homo-γ-linolenate Δ5 desaturase
   a [glycerolipid]-di-homo-γ-linolenate + 2 a ferrocytochrome b5 + dioxygen + 2 H+ -> a [glycerolipid]-arachidonate + 2 a ferricytochrome b5 + 2 H2O  (cytosol)
   Genes: (THAPS_23391 and THAPSDRAFT_22544) or (THAPSDRAFT_32546 and THAPSDRAFT_10501) or (THAPSDRAFT_bd1216)